Cardiolipin Biosynthesis CL(18:1(9Z)/22:6(4Z,7Z,10Z,13Z,16Z,19Z)/18:4(6Z,9Z,12Z,15Z)/22:5(7Z,10Z,13Z,16Z,19Z)) (SMP0655409)

Organism: Rattus norvegicus
Category: Metabolite Pathway / Metabolic

Description
Cardiolipin (CL) is an important component of the inner mitochondrial membrane where it constitutes about 20% of the total lipid composition. It is essential for the optimal function of numerous enzymes that are involved in mitochondrial energy metabolism (Wikipedia). Cardiolipin biosynthesis occurs mainly in the mitochondria, but there also exists an alternative synthesis route for CDP-diacylglycerol that takes place in the endoplasmic reticulum. This second route may supplement this pathway. All membrane-localized enzymes are coloured dark green in the image. First, dihydroxyacetone phosphate (or glycerone phosphate) from glycolysis is used by the cytosolic enzyme glycerol-3-phosphate dehydrogenase [NAD(+)] to synthesize sn-glycerol 3-phosphate. Second, the mitochondrial outer membrane enzyme glycerol-3-phosphate acyltransferase esterifies an acyl-group to the sn-1 position of sn-glycerol 3-phosphate to form 1-acyl-sn-glycerol 3-phosphate (lysophosphatidic acid or LPA). Third, the enzyme 1-acyl-sn-glycerol-3-phosphate acyltransferase converts LPA into phosphatidic acid (PA or 1,2-diacyl-sn-glycerol 3-phosphate) by esterifying an acyl-group to the sn-2 position of the glycerol backbone. PA is then transferred to the inner mitochondrial membrane to continue cardiolipin synthesis. Fourth, magnesium-dependent phosphatidate cytidylyltransferase catalyzes the conversion of PA into CDP-diacylglycerol. Fifth, CDP-diacylglycerol--glycerol-3-phosphate 3-phosphatidyltransferase synthesizes phosphatidylglycerophosphate (PGP). Sixth, phosphatidylglycerophosphatase and protein-tyrosine phosphatase dephosphorylates PGP to form phosphatidylglycerol (PG). Last, cardiolipin synthase catalyzes the synthesis of cardiolipin by transferring a phosphatidyl group from a second CDP-diacylglycerol to PG. It requires a divalent metal cation cofactor.

References
PMID 15057822, PMID 22673903, PMID 15489334, PMID 15632090